One subsystem of AGORA2 Escherichia coli KTE219, a genome-scale metabolic model of Escherichia coli KTE219, version 2.01: 30 reactions and 35 genes.

reaction | equation | compartment | EC | gene rule | PMID
3-deoxy-D-manno-octulosonic-acid 8-phosphate synthease, reversible | D-Arabinose 5-phosphate + H2O + Phosphoenolpyruvate ⇌ 3-Deoxy-D-manno-octulosonate 8-phosphate + phosphate | cytosol | 2.5.1.55 | A17C_RS18435 | -
3-deoxy-manno-octulosonate-8-phosphatase | H2O + 3-Deoxy-D-manno-octulosonate 8-phosphate → 3-Deoxy-D-manno-2-octulosonate + phosphate | cytosol | 3.1.3.45 | WP_000030015.1 or A17C_RS08560 | -
3-deoxy-manno-octulosonate cytidylyltransferase | CTP + 3-Deoxy-D-manno-2-octulosonate → CMP-3-deoxy-D-manno-octulosonate + Diphosphate | cytosol | 2.7.7.38 | (WP_000030745.1 or A17C_RS20070 or A17C_RS09835 or WP_000011610.1) or (A17C_RS00585 or WP_000922441.1 or A17C_RS17435) | -
3-deoxy-D-manno-octulosonic acid transferase | CMP-3-deoxy-D-manno-octulosonate + KDO-lipid IV(A) ⇌ CMP + H+ + KDO(2)-lipid IV(A) | cytosol | 2.4.99.13 | - | -
Endotoxin Synthesis (lauroyl transferase) | Dodecanoyl-ACP (n-C12:0ACP) + KDO(2)-lipid IV(A) → acyl carrier protein + KDO(2)-lipid IV(A) with laurate | cytosol | 2.3.1.- | A17C_RS15510 or A17C_RS12770 or A17C_RS19510 or WP_001295958.1 | -
Endotoxin Synthesis (myristoyl transferase) | KDO(2)-lipid IV(A) with laurate + Myristoyl-ACP (n-C14:0ACP) → acyl carrier protein + KDO(2)-lipid (A) | cytosol | 2.3.1.- | WP_001296141.1 | -
heptosyltransferase I (LPS core synthesis) | ADP-L-glycero-D-manno-heptose + KDO(2)-lipid (A) → ADP + H+ + heptosyl-kdo2-lipidA | cytosol | 2.4.1.- | A17C_RS06165 | -
heptosyltransferase II (LPS core synthesis) | ADP-L-glycero-D-manno-heptose + heptosyl-kdo2-lipidA → ADP + H+ + heptosyl-heptosyl-kdo2-lipidA | cytosol | 2.4.1.- | A17C_RS06170 | -
LPS heptose kinase I (LPS core synthesis) | ATP + heptosyl-heptosyl-kdo2-lipidA → ADP + H+ + phospho-heptosyl-heptosyl-kdo2-lipidA | cytosol | 2.7.1.166 | A17C_RS06130 | -
heptosyltransferase III (LPS core synthesis) | ADP-L-glycero-D-manno-heptose + phospho-heptosyl-heptosyl-kdo2-lipidA → ADP + H+ + heptosyl-phospho-heptosyl-heptosyl-kdo2-lipidA | cytosol | 2.4.1.- | A17C_RS06120 | -
LPS heptose kinase II (LPS core synthesis) | ATP + heptosyl-phospho-heptosyl-heptosyl-kdo2-lipidA → ADP + H+ + phospho-heptosyl-phospho-heptosyl-heptosyl-kdo2-lipidA | cytosol | 2.7.1.167 | A17C_RS06145 | -
3-deoxy-D-manno-octulosonic acid transferase III (LPS core biosynthesis) | CMP-3-deoxy-D-manno-octulosonate + phospho-heptosyl-phospho-heptosyl-heptosyl-kdo2-lipidA → CMP + H+ + kdo-phospho-heptosyl-phospho-heptosyl-heptosyl-kdo2-lipidA | cytosol | 2.4.99.12 | - | -
rhamnosyltransferase I (LPS core biosynthesis) | dTDP-L-rhamnose + kdo-phospho-heptosyl-phospho-heptosyl-heptosyl-kdo2-lipidA → dTDP + H+ + inner core oligosaccharide lipid A (E coli) | cytosol | 2.4.1.- | - | -
glucosyltransferase I (LPS core synthesis) | inner core oligosaccharide lipid A (E coli) + UDPglucose → glucosyl-inner core oligosaccharide lipid A + H+ + UDP | cytosol | 2.4.1.- | A17C_RS06125 | -
galactosyltransferase I (LPS core synthesis) | glucosyl-inner core oligosaccharide lipid A + UDPglucose → galactosyl-glucosyl-inner core oligosaccharide lipid A + H+ + UDP | cytosol | 2.4.1.- | - | -
glucosyltransferase II (LPS core synthesis) | galactosyl-glucosyl-inner core oligosaccharide lipid A + UDPglucose → glucosyl-galactosyl-glucosyl-inner core oligosaccharide lipid A + H+ + UDP | cytosol | 2.4.1.- | - | -
glucosyltransferase III (LPS core synthesis) | glucosyl-galactosyl-glucosyl-inner core oligosaccharide lipid A + UDPglucose → glucosyl-glucosyl-galactosyl-glucosyl-inner core oligosaccharide lipid A + H+ + UDP | cytosol | 2.4.1.- | A17C_RS06150 | -
heptosyltransferase IV (LPS core synthesis) | ADP-L-glycero-D-manno-heptose + glucosyl-glucosyl-galactosyl-glucosyl-inner core oligosaccharide lipid A → ADP + core oligosaccharide lipid A + H+ | cytosol | 2.4.1.56 | - | -
3-deoxy-D-manno-octulosonic acid transferase | CMP-3-deoxy-D-manno-octulosonate + 2,3,23-Tetrakis(beta-hydroxymyristoyl)-D-glucosaminyl-1,6-beta-D-glucosamine 1,4-bisphosphate → CMP + H+ + KDO-lipid IV(A) | cytosol | 2.4.99.12 | - | -
sedoheptulose 7-phosphate isomerase (reversible) | Sedoheptulose 7-phosphate ⇌ D-Glycero-D-manno-heptose 7-phosphate | cytosol | 5.3.1.- | - | -
D-glycero-D-manno-heptose 7-phosphate kinase | ATP + D-Glycero-D-manno-heptose 7-phosphate → ADP + D-Glycero-D-manno-heptose 1,7-bisphosphate + H+ | cytosol | 2.7.1.167, 2.7.7.70 | - | -
D-glycero-D-manno-heptose 1,7-bisphosphate phosphatase | D-Glycero-D-manno-heptose 1,7-bisphosphate + H2O → D-Glycero-D-manno-heptose 1-phosphate + phosphate | cytosol | 3.1.3.82, 3.1.3.83 | A17C_RS00455 or WP_001538879.1 | -
D-glycero-D-manno-hepose 1-phosphate adenyltransferase | ATP + D-Glycero-D-manno-heptose 1-phosphate + H+ → ADP-D-glycero-D-manno-heptose + Diphosphate | cytosol | 2.7.1.167, 2.7.7.70 | - | -
ADP-D-glycero-D-manno-heptose epimerase | ADP-D-glycero-D-manno-heptose → ADP-L-glycero-D-manno-heptose | cytosol | 5.1.3.20 | A17C_RS06175 or WP_001774143.1 | -
dTDP-4-dehydrorhamnose reductase, reversible | dTDP-4-dehydro-6-deoxy-L-mannose(2-) + H+ + NADPH ⇌ dTDP-L-rhamnose + NADP+ | cytosol | 1.1.1.133 | A17C_RS14330 or A17C_RS14330 | -
UDP-3-O-acetylglucosamine deacetylase | H2O + UDP-3-O-(3-hydroxytetradecanoyl)-N-acetylglucosamine → Acetate + UDP-3-O-(3-hydroxytetradecanoyl)-D-glucosamine | cytosol | 3.5.1.108 | A17C_RS00985 or WP_000595482.1 | -
UDP-3-O-(3-hydroxymyristoyl)glucosamine acyltransferase | (R)-3-Hydroxytetradecanoyl-[acyl-carrier protein] + UDP-3-O-(3-hydroxytetradecanoyl)-D-glucosamine → acyl carrier protein + H+ + UDP-2,3-bis(3-hydroxytetradecanoyl)glucosamine | cytosol | 2.3.1.191 | A17C_RS00565 | -
Lipid A disaccaride synthase | 2,3-Bis(3-hydroxytetradecanoyl)-beta-D-glucosaminyl 1-phosphate + UDP-2,3-bis(3-hydroxytetradecanoyl)glucosamine → H+ + Lipid A Disaccharide + UDP | cytosol | 2.4.1.182 | WP_000139678.1 or A17C_RS00550 | -
Tetraacyldisaccharide 4kinase | ATP + Lipid A Disaccharide → ADP + H+ + 2,3,23-Tetrakis(beta-hydroxymyristoyl)-D-glucosaminyl-1,6-beta-D-glucosamine 1,4-bisphosphate | cytosol | 2.7.1.130 | WP_000570551.1 or A17C_RS20085 | -
UDP-sugar hydrolase | H2O + UDP-2,3-bis(3-hydroxytetradecanoyl)glucosamine → 2 H+ + 2,3-Bis(3-hydroxytetradecanoyl)-beta-D-glucosaminyl 1-phosphate + UMP | cytosol | 3.6.1.45 | A17C_RS21775 | -

Genes: A17C_RS06175, WP_001774143.1, A17C_RS15510, A17C_RS12770, A17C_RS19510, WP_001295958.1, WP_001296141.1, A17C_RS06125, A17C_RS06150, A17C_RS00455, WP_001538879.1, A17C_RS06130, A17C_RS06145, A17C_RS06165, A17C_RS06170, A17C_RS06120, WP_000030745.1, A17C_RS20070, A17C_RS09835, WP_000011610.1, A17C_RS00585, WP_000922441.1, A17C_RS17435, WP_000030015.1, A17C_RS08560, A17C_RS18435, WP_000139678.1, A17C_RS00550, A17C_RS14330, WP_000570551.1, A17C_RS20085, A17C_RS00565, A17C_RS00985, WP_000595482.1, A17C_RS21775

Subsystem: Lipopolysaccharide biosynthesis